Folate biosynthesis in Anabaena sp. 90
Subsystem of Anabaena_sp__90_net_KBase_model (jackmeersman/ComputationalBiologyResearch), a genome-scale metabolic model of Anabaena sp. 90. It holds 16 reactions and 17 genes.
The model file names no subsystems; reactions are grouped by the subsystem or pathway that their identifiers have in BiGG, VMH, KEGG or MetaCyc, so a group may be only a fragment of its pathway.

reaction | equation | compartment | EC | gene rule | PMID
rxn01324_c0: Tetrahydrobiopterin:NADP+ oxidoreductase | NADP + Tetrahydrobiopterin ⇌ NADPH + H+ + 6-Lactoyl-5,6,7,8-tetrahydropterin | cytosol_0 | 1.1.1.153 | ((kb|g.26751.CDS.1233)) or ((kb|g.26751.CDS.1233)) | -
rxn02985_c0: 6-Lactoyl-5,6,7,8-tetrahydropterin:NADP+ 2'-oxidoreductase | NADP + 6-Lactoyl-5,6,7,8-tetrahydropterin ⇌ NADPH + H+ + 6-Pyruvoyltetrahydropterin | cytosol_0 | 1.1.1.153, 1.1.1.220 | ((kb|g.26751.CDS.1233)) or ((kb|g.26751.CDS.1233)) | -
rxn02986_c0: 2 amino 4 hydroxy 6 erythro 1 2 3 trihydroxypropyl dihydropteridine triphosphate lyase | 7,8-Dihydroneopterin 3'-triphosphate ⇌ Triphosphate + 6-Pyruvoyltetrahydropterin | cytosol_0 | 4.2.3.12 | kb|g.26751.CDS.5248 | -
rxn01257_c0: chorismate:L-glutamine aminotransferase | L-Glutamine + Chorismate ⇌ L-Glutamate + ADC | cytosol_0 | 2.6.1.85 | ((kb|g.26751.CDS.3948)) or ((kb|g.26751.CDS.1733)) or ((kb|g.26751.CDS.3948 or kb|g.26751.CDS.3823)) | -
rxn01603_c0: 7,8-dihydropteroate:L-glutamate ligase (ADP-forming) | ATP + L-Glutamate + Dihydropteroate → ADP + Phosphate + H+ + Dihydrofolate | cytosol_0 | 6.3.2.12, 6.3.2.17 | (kb|g.26751.CDS.1799) and (kb|g.26751.CDS.1799) | -
rxn00689_c0: Tetrahydrofolate:L-glutamate gamma-ligase (ADP-forming) | ATP + L-Glutamate + Tetrahydrofolate → ADP + Phosphate + H+ + THF-L-glutamate | cytosol_0 | 6.3.2.17 | (kb|g.26751.CDS.1799) and (kb|g.26751.CDS.1799) | -
rxn03841_c0: 4-amino-4-deoxychorismate pyruvate-lyase | ADC → Pyruvate + H+ + ABEE | cytosol_0 | 4.1.3.38 | kb|g.26751.CDS.3823 | -
rxn02201_c0: 2 amino 4 hydroxy 6 hydroxymethyl 7 8 dihydropteridine diphosphate 4 aminobenzoate 2 amino 4 hydroxydihydropteridine 6 methenyltransferase | ABEE + 2-Amino-4-hydroxy-6-hydroxymethyl-7-8-dihydropteridinediphosphate → PPi + H+ + Dihydropteroate | cytosol_0 | 2.5.1.15 | kb|g.26751.CDS.2275 | -
rxn02200_c0: 2 amino 4 hydroxy 6 hydroxymethyl 7 8 dihydropteridine 4 aminobenzoate 2 amino 4 hydroxydihydropteridine 6 methenyltransferase | ABEE + 6-hydroxymethyl dihydropterin ⇌ H2O + Dihydropteroate | cytosol_0 | 2.5.1.15 | kb|g.26751.CDS.2275 | -
rxn00302_c0: GTP 8 9 hydrolase | H2O + GTP → Formamidopyrimidine nucleoside triphosphate | cytosol_0 | 3.5.4.16 | ((kb|g.26751.CDS.1094 or kb|g.26751.CDS.1418)) or ((kb|g.26751.CDS.4953)) | -
rxn03419_c0: formamidopyrimidine nucleoside triphosphate amidohydrolase | H2O + Formamidopyrimidine nucleoside triphosphate ⇌ Formate + H+ + 2,5-Diaminopyrimidine nucleoside triphosphate | cytosol_0 | 3.5.4.16 | ((kb|g.26751.CDS.1094 or kb|g.26751.CDS.1418)) or ((kb|g.26751.CDS.4953)) | -
rxn03421_c0: 2 5 Diaminopyrimidine nucleoside triphosphate mutase | 2,5-Diaminopyrimidine nucleoside triphosphate ⇌ 2,5-Diamino-6-(5'-triphosphoryl-3',4'-trihydroxy-2'-oxopentyl)- amino-4-oxopyrimidine | cytosol_0 | 3.5.4.16 | ((kb|g.26751.CDS.1418 or kb|g.26751.CDS.1094)) or ((kb|g.26751.CDS.4953)) | -
rxn03174_c0: 2 Amino 4 hydroxy 6 erythro 1 2 3 trihydroxypropyl dihydropteridine triphosphate hydrolase | 2,5-Diamino-6-(5'-triphosphoryl-3',4'-trihydroxy-2'-oxopentyl)- amino-4-oxopyrimidine → H2O + 7,8-Dihydroneopterin 3'-triphosphate | cytosol_0 | 3.5.4.16 | ((kb|g.26751.CDS.1094 or kb|g.26751.CDS.1418)) or ((kb|g.26751.CDS.4953)) | -
rxn03167_c0: 2 Amino 4 hydroxy 6 erythro 1 2 3 trihydroxypropyl dihydropteridine triphosphate phosphohydrolase alkaline optimum | 3 H2O + 7,8-Dihydroneopterin 3'-triphosphate → 3 Phosphate + 3 H+ + Dihydroneopterin | cytosol_0 | 3.1.3.1 | kb|g.26751.CDS.3756 or kb|g.26751.CDS.1904 or kb|g.26751.CDS.666 or kb|g.26751.CDS.3614 | -
rxn02504_c0: 2 amino 4 hydroxy 6 D erythro 1 2 3 trihydroxypropyl 7 8 dihydropteridine glycolaldehyde lyase | Dihydroneopterin ⇌ Glycolaldehyde + 6-hydroxymethyl dihydropterin | cytosol_0 | 4.1.2.25 | kb|g.26751.CDS.3226 | -
rxn02503_c0: ATP 2 amino 4 hydroxy 6 hydroxymethyl 7 8 dihydropteridine 6 pyrophosphotransferase | ATP + 6-hydroxymethyl dihydropterin ⇌ AMP + H+ + 2-Amino-4-hydroxy-6-hydroxymethyl-7-8-dihydropteridinediphosphate | cytosol_0 | 2.7.6.3 | kb|g.26751.CDS.4042 or kb|g.26751.CDS.1811 | -